AGORA2 Aeromonas caviae Ae398: Folate metabolism
Organism: Aeromonas caviae Ae398
32 reactions and 34 genes.

reaction | equation | compartment | EC | gene rule | PMID
4-amino-4-deoxychorismate synthase | chorismate + L-glutamine → 4-amino-4-deoxychorismate + L-glutamate | cytosol | 2.6.1.85 | 878320.4.1636_21.peg or 878320.4.2738_22.peg | -
4-aminobenzoate synthase | 4-amino-4-deoxychorismate → 4-Aminobenzoate + H+ + Pyruvate | cytosol | 4.1.3.38 | 878320.4.2570.peg | -
dihydropteroate synthase | 2-Amino-4-hydroxy-6-hydroxymethyl-7,8-dihydropteridine + 4-Aminobenzoate → Dihydropteroate + H2O | cytosol | 2.5.1.15 | g.3542.peg.2105 | -
dihydrofolate synthase | ATP + Dihydropteroate + L-glutamate → ADP + 7,8-Dihydrofolate + H+ + phosphate | cytosol | 6.3.2.12 | 878320.4.2983_11_19.peg | -
dihydrofolate reductase | 7,8-Dihydrofolate + NADP+ ⇌ Folate + NADPH | cytosol | 1.5.1.3 | g.3542.peg.3177 or (g.3542.peg.2138 or g.3542.peg.2591) | -
Dihydrofolate Reductase | 7,8-Dihydrofolate + H+ + NADPH ⇌ NADP+ + 5,6,7,8-Tetrahydrofolate | cytosol | 1.5.1.3 | 878320.4.3290_12.peg or 878320.4.3484_12.peg | -
Folylpolyglutamate Synthetase | ATP + 4 L-glutamate + 5,6,7,8-Tetrahydrofolate → pentaglutamyl folate (THF) + ADP + 3 H2O + H+ + phosphate | cytosol | 6.3.2.17 | 878320.4.peg.2983 | -
TetrahydrofolateL-glutamate gamma-ligase (ADP-forming) | ATP + L-glutamate + 5,6,7,8-Tetrahydrofolate → ADP + H+ + phosphate + Tetrahydrofolyl-[Glu](2) | cytosol | 6.3.2.17 | 878320.4.2983_11_19.peg | -
Formate-Tetrahydrofolate Ligase | ATP + Formate + 5,6,7,8-Tetrahydrofolate → 10-Formyltetrahydrofolate + ADP + phosphate | cytosol | 6.3.2.17 | g.3542.peg.1458 | -
Folylpolyglutamate Synthetase (10Fthf) | 10-Formyltetrahydrofolate + ATP + 4 L-glutamate → 10-formyltetrahydrofolate-[Glu](5) + ADP + 3 H2O + H+ + phosphate | cytosol | 6.3.2.17 | g.3542.peg.2264 and g.3542.peg.2264 | -
formyltetrahydrofolate deformylase | 10-Formyltetrahydrofolate + H2O → Formate + H+ + 5,6,7,8-Tetrahydrofolate | cytosol | 3.5.1.10 | g.3542.peg.96 | -
Glutamate formiminotransferase (EC 2.1.2.5) @ Glutamate formyltransferase | 5-Formiminotetrahydrofolate + L-glutamate ⇌ N-Formimidoyl-L-glutamate + H+ + 5,6,7,8-Tetrahydrofolate | cytosol | 2.1.2.5 | g.3542.peg.1949 | -
Glycine Cleavage System | Glycine + NAD+ + 5,6,7,8-Tetrahydrofolate → CO2 + 5,10-Methylenetetrahydrofolate + NADH + Ammonium | cytosol | 2.1.2.10 | g.3542.peg.2068 | -
methylenetetrahydrofolate reductase NADPH2 | 5-Methyltetrahydrofolate + NADP+ ⇌ 2 H+ + 5,10-Methylenetetrahydrofolate + NADPH | cytosol | 1.5.1.20 | g.3542.peg.1552 | -
Methylenetetrahydrofolate Dehydrogenase (NADP) | 5,10-Methylenetetrahydrofolate + NADP+ ⇌ 5,10-Methenyltetrahydrofolate + NADPH | cytosol | 1.5.1.5 | g.3542.peg.1144 and g.3542.peg.1144 | -
aminomethyltransferase | 5-formyltetrahydrofolate(2-) + H+ ⇌ H2O + 5,10-Methenyltetrahydrofolate | cytosol | - | g.3542.peg.2068 | -
Methenyltetrahydrofolate Cyclohydrolase | H2O + 5,10-Methenyltetrahydrofolate ⇌ 10-Formyltetrahydrofolate + H+ | cytosol | 3.5.4.9 | g.3542.peg.1458 or (g.3542.peg.1144 and g.3542.peg.1144) | -
dihydropteroate synthase | 4-Aminobenzoate + 6-hydroxymethyl-dihydropterin pyrophosphate → Dihydropteroate + Diphosphate | cytosol | 2.5.1.15 | 878320.4.peg.3226 | -
dihydropteroate synthase | 2-Amino-4-hydroxy-6-hydroxymethyl-7,8-dihydropteridine diphosphate + 4-Aminobenzoate → Dihydropteroate + Diphosphate | cytosol | 2.5.1.15 | 878320.4.3226.peg | -
alkaline phosphatase (Dihydroneopterin) | 7,8-dihydroneopterin 3-triphosphate(4-) + 3 H2O → Dihydroneopterin + 2 H+ + 3 phosphate | cytosol | 3.1.3.1 | g.3542.peg.2831 or g.3542.peg.2225 | -
dihydroneopterin aldolase | Dihydroneopterin → 2-Amino-4-hydroxy-6-hydroxymethyl-7,8-dihydropteridine + glycolaldehyde | cytosol | 4.1.2.25 | 878320.4.3685_7.peg | -
2-amino-4-hydroxy-6-hydroxymethyldihydropteridine diphosphokinase | 2-Amino-4-hydroxy-6-hydroxymethyl-7,8-dihydropteridine + ATP → 2-Amino-4-hydroxy-6-hydroxymethyl-7,8-dihydropteridine diphosphate + AMP + H+ | cytosol | 2.7.6.3 | 878320.4.3447.peg or 878320.4.3686.peg or 878320.4.3874.peg | -
dihydroneopterin aldolase | Dihydroneopterin → 6-hydroxymethyl dihydropterin + glycolaldehyde | cytosol | 4.1.2.25 | 878320.4.peg.3685 | -
6-hydroxymethyl-dihydropterin pyrophosphokinase | 6-hydroxymethyl dihydropterin + ATP → 6-hydroxymethyl-dihydropterin pyrophosphate + AMP + H+ | cytosol | 2.7.6.3 | 878320.4.peg.3447 or 878320.4.peg.3686 or 878320.4.peg.3874 | -
Meso-diaminopimelate D-dehydrogenase | meso-2,6-Diaminoheptanedioate + H2O + NADP+ ⇌ H+ + L-2-Amino-6-oxopimelate + NADPH + Ammonium | cytosol | 1.4.1.16 | 878320.4.470.peg | -
Dihydroneopterin triphosphate pyrophosphatase | 7,8-dihydroneopterin 3-triphosphate(4-) + H2O → Dihydroneopterin monophosphate + H+ + Diphosphate | cytosol | 3.6.1.- | - | -
Dihydroneopterin monophosphate dephosphorylase | Dihydroneopterin monophosphate + H2O → Dihydroneopterin + phosphate | cytosol | 3.6.1.- | - | -
5-Formethyltetrahydrofolate Cyclo-Ligase | 5-formyltetrahydrofolate(2-) + ATP → ADP + 5,10-Methenyltetrahydrofolate + phosphate | cytosol | 6.3.3.2 | g.3542.peg.2036 or g.3542.peg.1559 | -
GTP 7, 8-8, 9-Dihydrolase | GTP + H2O → Formamidopyrimidine nucleoside triphosphate | cytosol | 3.5.4.16 | g.3542.peg.1592 | -
Formamidopyrimidine Nucleoside Triphosphate 7, 8-8, 9-Dihydrolase | Formamidopyrimidine nucleoside triphosphate + H2O → 2,5-Diaminopyrimidine nucleoside triphosphate + Formate + H+ | cytosol | 3.5.4.16 | g.3542.peg.1592 | -
GTP 7, 8-8, 9-Dihydrolase | 2,5-Diaminopyrimidine nucleoside triphosphate → 2,5-Diamino-6-(5-triphosphoryl-3,4-trihydroxy-2-oxopentyl)- amino-4-oxopyrimidine | cytosol | 3.5.4.16 | g.3542.peg.1592 | -
2-Amino-4-Hydroxy-6- (Erythro-1, 2, 3-Trihydroxypropyl) Dihydropteridine Triphosphate 7, 8-8, 9-Dihydrolase | 7,8-dihydroneopterin 3-triphosphate(4-) + H2O → 2,5-Diamino-6-(5-triphosphoryl-3,4-trihydroxy-2-oxopentyl)- amino-4-oxopyrimidine | cytosol | 3.5.4.16 | g.3542.peg.1592 | -

Genes: 878320.4.2570.peg, 878320.4.1636_21.peg, 878320.4.2738_22.peg, g.3542.peg.2831, g.3542.peg.2225, 878320.4.470.peg, g.3542.peg.3177, g.3542.peg.2138, g.3542.peg.2591, 878320.4.3290_12.peg, 878320.4.3484_12.peg, 878320.4.2983_11_19.peg, 878320.4.3685_7.peg, 878320.4.peg.3685, g.3542.peg.2105, 878320.4.peg.3226, 878320.4.3226.peg, g.3542.peg.2068, 878320.4.peg.2983, g.3542.peg.2264, g.3542.peg.2036, g.3542.peg.1559, g.3542.peg.96, g.3542.peg.1458, g.3542.peg.1949, 878320.4.3447.peg, 878320.4.3686.peg, 878320.4.3874.peg, 878320.4.peg.3447, 878320.4.peg.3686, 878320.4.peg.3874, g.3542.peg.1552, g.3542.peg.1144, g.3542.peg.1592